One subsystem of AGORA 1.03 Campylobacter jejuni jejuni M1, a genome-scale metabolic model of Campylobacter jejuni jejuni M1: 9 reactions and 10 genes.

1. Alanine Racemase, EC 5.1.1.1
   L-alanine <=> D-alanine  (cytosol)
   Genes: 645464.7.peg.863

2. D-alanine--D-alanine ligase (EC 6.3.2.4)
   2 D-alanine + ATP => ADP + D-Alanyl-D-alanine + H+ + phosphate  (cytosol)
   Genes: 645464.7.peg.767

3. Argininosuccinate Lyase, EC 4.3.2.1
   N(omega)-(L-Arginino)succinate <=> L-argininium(1+) + Fumarate  (cytosol)
   Genes: 645464.7.peg.1333 or 645464.7.peg.22 or 645464.7.peg.889

4. argininosuccinate synthase, reversible
   L-aspartate(1-) + ATP + L-citrulline <=> AMP + N(omega)-(L-Arginino)succinate + H+ + Diphosphate  (cytosol)
   Genes: 645464.7.peg.631

5. Asparagine Synthase (Glutamine-Hydrolysing), EC 6.3.5.4
   L-aspartate(1-) + ATP + L-glutamine + H2O => AMP + L-asparagine + L-glutamate(1-) + H+ + Diphosphate  (cytosol)

6. L-Asparagine Amidohydrolase / Cyanoamino Acid Metabolism / Nitrogen Metabolism Ec:3.5.1.1 Ec:3.5.1.38
   L-asparagine + H2O => L-aspartate(1-) + Ammonium  (cytosol)
   Genes: 645464.7.peg.28

7. asparagine synthetase, EC 6.3.1.1, 6.3.5.4
   L-aspartate(1-) + ATP + Ammonium => AMP + L-asparagine + H+ + Diphosphate  (cytosol)

8. L-aspartase, EC 4.3.1.1
   L-aspartate(1-) => Fumarate + Ammonium  (cytosol)
   Genes: 645464.7.peg.84

9. Aspartate Transaminase, EC 2.6.1.1
   2-Oxoglutarate + L-aspartate(1-) <=> L-glutamate(1-) + Oxaloacetate  (cytosol)
   Genes: 645464.7.peg.152 or 645464.7.peg.728

Subsystem: Alanine and aspartate metabolism